One subsystem of 904144.3 (emmamglass/bacterialvaginosis_interactions), a genome-scale metabolic model of Gardnerella greenwoodii 101: 4 reactions and 8 genes.
The model file names no subsystems; reactions are grouped by the subsystem or pathway that their identifiers have in BiGG, VMH, KEGG or MetaCyc, so a group may be only a fragment of its pathway.
Identifiers like stv:V470_09210 are KEGG genes, often of other species, which seem to stand in for this genome's matching genes.

1. N-Succinyl-LL-2,6-diaminoheptanedioate amidohydrolase, EC 3.5.1.18
   N-Succinyl-L-2,6-diaminopimelate + H2O ⇌ Succinate + LL-2,6-Diaminopimelate  (cytosol)
   Genes: stv:V470_09210

2. Udp-N-Acetylmuramoyl-L-Alanyl-D-Glutamate:(L)-Meso-2,6-Diaminoheptanedioate Gamma-Ligase (Adp-Forming), EC 6.3.2.13
   meso-2,6-Diaminopimelate + ATP + UDP-N-acetylmuramoyl-L-alanyl-D-glutamate → UDP-N-acetylmuramoyl-L-alanyl-D-gamma-glutamyl-meso-2-6-diaminopimelate + ADP + Phosphate + H+  (cytosol)
   Genes: mfi:DSM1535_2423 or pacd:EGX94_09825 or blo:BL1356 or smur:BWP33_05770

3. UDP-N-acetylmuramoyl-L-alanyl-D-glutamyl-meso-2,6-diaminopimeloyl-D-alanyl-D-alanine synthetase, EC 6.3.2.10, 6.3.2.15
   ATP + Ala-Ala + UDP-N-acetylmuramoyl-L-alanyl-D-gamma-glutamyl-meso-2-6-diaminopimelate ⇌ ADP + Phosphate + H+ + UDP-N-acetylmuramoyl-L-alanyl-D-glutamyl-6-carboxy-L-lysyl-D-alanyl- D-alanine  (cytosol)
   Genes: gva:HMPREF0424_1105 or slac:SKTS_14590

4. Acetyl-L,L-diaminopimelate aminotransferase, EC 2.6.1.-
   N-acetyl-LL-2,6-diaminopimelate + 2-Oxoglutarate ⇌ L-2-Acetamido-6-oxopimelate + L-Glutamate  (cytosol)
   Genes: sale:EPH95_01990

Genes: stv:V470_09210, mfi:DSM1535_2423, pacd:EGX94_09825, blo:BL1356, smur:BWP33_05770, sale:EPH95_01990, gva:HMPREF0424_1105, slac:SKTS_14590

Subsystem: Lysine biosynthesis